Nucleotide salvage pathway in Escherichia coli KTE130
Subsystem of AGORA2 Escherichia coli KTE130, a genome-scale metabolic model of Escherichia coli KTE130, version 2.01. It holds 4 reactions and 6 genes.

- Adenine + 5-Phospho-alpha-D-ribose 1-diphosphate => AMP + Diphosphate in the cytosol. Adenine Phosphoribosyltransferase (EC 2.4.2.7, 2.4.2.8), encoded by A1YG_RS18945 or WP_000127356.1.
- Guanine + 5-Phospho-alpha-D-ribose 1-diphosphate => GMP + Diphosphate in the cytosol. Guanine Phosphoribosyltransferase (EC 2.4.2.22, 2.4.2.7, 2.4.2.8), encoded by A1YG_RS21440 or A1YG_RS19960.
- Hypoxanthine + 5-Phospho-alpha-D-ribose 1-diphosphate => IMP + Diphosphate in the cytosol. Hypoxanthine Phosphoribosyltransferase (Hypoxanthine) (EC 2.4.2.8), encoded by A1YG_RS21440.
- 5-Phospho-alpha-D-ribose 1-diphosphate + uracil => Diphosphate + UMP in the cytosol. uracil phosphoribosyltransferase (EC 2.4.2.9), encoded by unknown gene and (WP_001295473.1 or A1YG_RS08100).

Genes: A1YG_RS18945, WP_000127356.1, A1YG_RS21440, A1YG_RS19960, WP_001295473.1, A1YG_RS08100